CMP-legionaminate biosynthesis I in an organism or community that the file does not name
Subsystem of CH (cumbof/muODE), a genome-scale metabolic model of an organism or community that the file does not name. It holds 3 reactions and 2 genes.

reaction | equation | compartment | EC | gene rule | PMID
L-glutamine:D-fructose-6-phosphate isomerase (deaminating) | L-Glutamine + D-fructose-6-phosphate <-> L-Glutamate + D-Glucosamine phosphate | cytosol | 2.6.1.16 | CP036523_1_247 | -
L-glutamine:D-fructose-6-phosphate isomerase (deaminating) | L-Glutamine + 6-O-phosphonato-beta-D-fructofuranose <-> L-Glutamate + D-Glucosamine phosphate | cytosol | 2.6.1.16 | CP036523_1_247 | -
D-Glucosamine 1-phosphate 1,6-phosphomutase | D-Glucosamine1-phosphate <-> D-Glucosamine phosphate | cytosol | 5.4.2.10 | CP036523_1_246 | -